v4.1.2 (Halion1/dFBA-Y.lipo): Transport, ER membrane to cell envelope
Organism: Yarrowia lipolytica
7 reactions.

reaction | equation | compartment | EC | gene rule | PMID
1-phosphatidyl-1D-myo-inositol transport, ER membrane-cell envelope | 1-phosphatidyl-1D-myo-inositol [endoplasmic reticulum membrane] <=> 1-phosphatidyl-1D-myo-inositol [cell envelope] | several | - | - | -
phosphatidylcholine transport, ER membrane-cell envelope | phosphatidylcholine [endoplasmic reticulum membrane] <=> phosphatidylcholine [cell envelope] | several | - | - | -
phosphatidylethanolamine transport, ER membrane-cell envelope | phosphatidylethanolamine [endoplasmic reticulum membrane] <=> phosphatidylethanolamine [cell envelope] | several | - | - | -
phosphatidyl-L-serine transport, ER membrane-cell envelope | phosphatidyl-L-serine [endoplasmic reticulum membrane] <=> phosphatidyl-L-serine [cell envelope] | several | - | - | -
phosphatidate transport, cell envelope-ER membrane | phosphatidate [cell envelope] <=> phosphatidate [endoplasmic reticulum membrane] | several | - | - | -
1-phosphatidyl-1D-myo-inositol 4-phosphate transport, cell envelope-ER membrane | 1-phosphatidyl-1D-myo-inositol 4-phosphate [cell envelope] <=> 1-phosphatidyl-1D-myo-inositol 4-phosphate [endoplasmic reticulum membrane] | several | - | - | -
1-phosphatidyl-1D-myo-inositol 4,5-bisphosphate transport, cell envelope-ER membrane | 1-phosphatidyl-1D-myo-inositol 4,5-bisphosphate [cell envelope] <=> 1-phosphatidyl-1D-myo-inositol 4,5-bisphosphate [endoplasmic reticulum membrane] | several | - | - | -